Vitamin B6 metabolism in Acinetobacter sp. NIPH 284
Subsystem of 1217704.0 (lanl/friendlyNets), a genome-scale metabolic model of Acinetobacter sp. NIPH 284. It holds 7 reactions and 6 genes.
The model file names no subsystems; reactions are grouped by the subsystem or pathway that their identifiers have in BiGG, VMH, KEGG or MetaCyc, so a group may be only a fragment of its pathway.

- 1-deoxy-D-xylulose5-phosphate + 3-Amino-2-oxopropyl phosphate -> Pyridoxine phosphate + 2 H2O + Phosphate + H+ in the cytosol. pyridoxine 5'-phosphate synthase (EC 2.6.99.2), encoded by ENW80448.1.
- O2 + Pyridoxine phosphate -> Pyridoxal phosphate + H2O2 in the cytosol. Pyridoxine 5-phosphate:oxygen oxidoreductase (deaminating) (EC 1.4.3.5), encoded by ENW84492.1.
- Pyridoxamine phosphate + H2O + O2 -> Pyridoxal phosphate + NH3 + H2O2 in the cytosol. Pyridoxamine-5'-phosphate:oxygen oxidoreductase (deaminating) (EC 1.4.3.5), encoded by ENW84492.1.
- 4-(Phosphonooxy)-threonine + NAD <-> 2-Amino-3-oxo-4-phosphonooxybutyrate + NADH + H+ in the cytosol. NAD-dependent threonine 4-phosphate dehydrogenase (EC 1.1.1.262), encoded by ENW80328.1.
- 4-Phosphoerythronate + NAD <-> 2-Oxo-3-hydroxy-4-phosphobutanoate + NADH + H+ in the cytosol. 4-phospho-D-erythronate:NAD+ 2-oxidoreductase (EC 1.1.1.290), encoded by ENW84009.1.
- 2-Oxoglutarate + 4-(Phosphonooxy)-threonine <-> L-Glutamate + 2-Oxo-3-hydroxy-4-phosphobutanoate in the cytosol. O-Phospho-4-hydroxy-L-threonine:2-oxoglutarate aminotransferase (EC 2.6.1.52), encoded by ENW80388.1.
- H2O + 4-(Phosphonooxy)-threonine -> 4-Hydroxy-L-threonine + Phosphate in the cytosol. O-Phospho-4-hydroxy-L-threonine phospho-lyase (adding water) (EC 4.2.3.1), encoded by ENW79385.1.

Genes: ENW80448.1, ENW84492.1, ENW80328.1, ENW84009.1, ENW79385.1, ENW80388.1